Fatty acid degradation in Corynebacterium diphtheriae (strain ATCC 700971 / NCTC 13129 / Biotype gravis)
Subsystem of Path2Models BMID000000141181, a genome-scale metabolic model of Corynebacterium diphtheriae (strain ATCC 700971 / NCTC 13129 / Biotype gravis). It holds 10 reactions and 6 genes.
The model assigns no subsystems; reactions are grouped by the KEGG pathway of their KEGG reaction, so a group may be only a fragment of its pathway. Arrows are two-way because the pipeline did not curate directions.

1. (S)-3-Hydroxybutanoyl-CoA hydro-lyase, EC 4.2.1.-, 4.2.1.116, 4.2.1.17, 4.2.1.55
   H2O + crotonoyl-CoA(4-) <-> (S)-3-hydroxybutanoyl-CoA(4-)  (intracellular)
   Genes: DIP0789

2. (S)-Hydroxyhexanoyl-CoA hydro-lyase, EC 4.2.1.-, 4.2.1.17, 4.2.1.74
   H2O + trans-hex-2-enoyl-CoA <-> (S)-3-hydroxyhexanoyl-CoA  (intracellular)
   Genes: DIP0789

3. (S)-Hydroxyoctanoyl-CoA hydro-lyase, EC 4.2.1.17, 4.2.1.74
   H2O + trans-oct-2-enoyl-CoA <-> (S)-3-hydroxyoctanoyl-CoA  (intracellular)
   Genes: DIP0789

4. (S)-Hydroxydecanoyl-CoA hydro-lyase, EC 4.2.1.17, 4.2.1.74
   H2O + trans-dec-2-enoyl-CoA <-> (S)-3-hydroxydecanoyl-CoA  (intracellular)
   Genes: DIP0789

5. (S)-3-Hydroxydodecanoyl-CoA hydro-lyase, EC 4.2.1.17, 4.2.1.74
   H2O + trans-dodec-2-enoyl-CoA(4-) <-> (S)-3-hydroxylauroyl-CoA  (intracellular)
   Genes: DIP0789

6. (S)-3-Hydroxytetradecanoyl-CoA hydro-lyase, EC 4.2.1.17, 4.2.1.74
   H2O + trans-tetradec-2-enoyl-CoA <-> (S)-3-hydroxytetradecanoyl-CoA  (intracellular)
   Genes: DIP0789

7. (S)-3-Hydroxyhexadecanoyl-CoA hydro-lyase, EC 4.2.1.17, 4.2.1.74
   H2O + (E)-hexadec-2-enoyl-CoA <-> (S)-3-hydroxypalmitoyl-CoA  (intracellular)
   Genes: DIP0789

8. Palmitate:CoA ligase (AMP-forming), EC 6.2.1.12, 6.2.1.3
   diphosphate(3-) + AMP + palmitoyl-CoA <-> palmitate + CoA + ATP  (intracellular)
   Genes: DIP0386 or DIP0387 or DIP1725

9. primary_alcohol:NAD+ oxidoreductase, EC 1.1.1.1, 1.1.1.71
   H(+) + NADH(2-) + aldehyde <-> NAD(+) + a primary alcohol  (intracellular)
   Genes: DIP2114

10. Aldehyde:NAD+ oxidoreductase, EC 1.2.1.3, 1.2.1.5
   H2O + aldehyde + NAD(+) <-> 2 H(+) + NADH(2-) + fatty acid anion  (intracellular)
   Genes: DIP2115